One subsystem of AGORA2 Streptococcus thermophilus CNRZ1066, a genome-scale metabolic model of Streptococcus thermophilus CNRZ1066, version 2.01: 4 reactions and 6 genes.

1. 3-Ethylmalate glyoxylate-lyase (CoA-butanoylating)
   3-Ethylmalate + CoA + H+ <=> Butanoyl-CoA + glyoxylate + H2O  (cytosol)
   Genes: WP_011226974.1 or H0506_RS04525 [WP_011225922.1]

2. Glyoxylate Oxidase
   glyoxylate + H2O + NAD+ => 2 H+ + NADH + oxalate(2-)  (cytosol)
   Genes: WP_041827111.1 or WP_041827167.1
   MetaNetX MNXR100304

3. Glycerate Kinase, EC 2.7.1.165, 2.7.1.31
   ATP + D-glycerate => D-Glycerate 2-phosphate + ADP + H+  (cytosol)
   Genes: STR_RS06070
   KEGG R08572; MetaNetX MNXR100329

4. Phosphoglycolate Phosphatase, EC 3.1.3.18
   2-phosphonatoglycolate(3-) + H2O => glycolate + phosphate  (cytosol)
   Genes: STR_RS04640
   MetaNetX MNXR4193

Subsystem: Glyoxylate and dicarboxylate metabolism